Path2Models BMID000000142223: One carbon pool by folate
Organism: Streptococcus thermophilus MN-ZLW-002
23 reactions and 12 genes.
The model assigns no subsystems; reactions are grouped by the KEGG pathway of their KEGG reaction, so a group may be only a fragment of its pathway. Arrows are two-way because the pipeline did not curate directions.

1. 5,10-Methylenetetrahydrofolate:dUMP C-methyltransferase (MNXR5095_i), EC 2.1.1.45
   (6R)-5,10-methylenetetrahydrofolate + dUMP <=> dTMP + dihydrofolate(2-)  (intracellular)
   Genes: Y1U_C0555

2. 5,6,7,8-tetrahydrofolate:NAD+ oxidoreductase (MNXR14705_i), EC 1.5.1.3
   H(+) + NADH(2-) + dihydrofolate(2-) <=> (6S)-5,6,7,8-tetrahydrofolate + NAD(+)  (intracellular)
   Genes: Y1U_C0556

3. dihydrofolate:NAD+ oxidoreductase (MNXR14999_i), EC 1.5.1.3
   H(+) + NADH(2-) + folate <=> dihydrofolate(2-) + NAD(+)  (intracellular)
   Genes: Y1U_C0556

4. 5,6,7,8-tetrahydrofolate:NADP+ oxidoreductase (MNXR1561_i), EC 1.5.1.3
   H(+) + dihydrofolate(2-) + NADPH <=> NADP(+) + (6S)-5,6,7,8-tetrahydrofolate  (intracellular)
   Genes: Y1U_C0556

5. dihydrofolate:NADP+ oxidoreductase (MNXR2269_i), EC 1.5.1.3
   H(+) + NADPH + folate <=> dihydrofolate(2-) + NADP(+)  (intracellular)
   Genes: Y1U_C0556

6. 5-methyltetrahydrofolate:NADP+ oxidoreductase (MNXR3645_i), EC 1.5.1.20, 1.7.99.5
   H(+) + (6R)-5,10-methylenetetrahydrofolate + NADPH <=> 5-methyltetrahydrofolate(2-) + NADP(+)  (intracellular)
   Genes: Y1U_C0754

7. 5-methyltetrahydrofolate:NAD+ oxidoreductase (MNXR3644_i), EC 1.5.1.20
   H(+) + NADH(2-) + (6R)-5,10-methylenetetrahydrofolate <=> 5-methyltetrahydrofolate(2-) + NAD(+)  (intracellular)
   Genes: Y1U_C0754

8. 5-Methyltetrahydrofolate:L-homocysteine S-methyltransferase (MNXR3495_i), EC 2.1.1.13, 2.1.1.14
   L-methionine zwitterion + (6S)-5,6,7,8-tetrahydrofolate <=> homocysteine zwitterion + 5-methyltetrahydrofolate(2-)  (intracellular)
   Genes: Y1U_C0561 or Y1U_C0753

9. 5-methyltetrahydrofolate:ferredoxin oxidoreductase (MNXR8683_i), EC 1.5.7.1
   2 H(+) + 2 reduced ferredoxin + (6R)-5,10-methylenetetrahydrofolate <=> 2 oxidized ferredoxin + 5-methyltetrahydrofolate(2-)  (intracellular)
   Genes: Y1U_C0754

10. 5,6,7,8-tetrahydrofolate:NAD+ oxidoreductase (MNXR14706_i), EC 1.5.1.3
   2 H(+) + 2 NADH(2-) + folate <=> (6S)-5,6,7,8-tetrahydrofolate + 2 NAD(+)  (intracellular)
   Genes: Y1U_C0556

11. 5,10-methylenetetrahydrofolate:NAD+ oxidoreductase (MNXR3643_i), EC 1.5.1.15, 1.5.1.5
   (6R)-5,10-methylenetetrahydrofolate + NAD(+) <=> NADH(2-) + (6R)-5,10-methenyltetrahydrofolate  (intracellular)
   Genes: Y1U_C0588

12. R04326 (MNXR15637_i), EC 2.1.2.2
   H2O + N(1)-(5-phospho-D-ribosyl)glycinamide(1-) + (6R)-5,10-methenyltetrahydrofolate <=> 2 H(+) + N(2)-formyl-N(1)-(5-phospho-D-ribosyl)glycinamide(2-) + (6S)-5,6,7,8-tetrahydrofolate  (intracellular)
   Genes: Y1U_C0034

13. 10-Formyltetrahydrofolate:5'-phosphoribosylglycinamide formyltransferase (MNXR2551_i), EC 2.1.2.2
   H(+) + N(2)-formyl-N(1)-(5-phospho-D-ribosyl)glycinamide(2-) + (6S)-5,6,7,8-tetrahydrofolate <=> 10-formyltetrahydrofolate(2-) + N(1)-(5-phospho-D-ribosyl)glycinamide(1-)  (intracellular)
   Genes: Y1U_C0034 or Y1U_C0035 or Y1U_C1067

14. 10-Formyltetrahydrofolate:5'-phosphoribosyl-5-amino-4-imidazolecarboxamide formyltransferase (MNXR588_i), EC 2.1.2.3
   10-formyltetrahydrofolate(2-) + 5-amino-1-(5-phospho-D-ribosyl)imidazole-4-carboxamide(2-) <=> 5-formamido-1-(5-phospho-D-ribosyl)imidazole-4-carboxamide(2-) + (6S)-5,6,7,8-tetrahydrofolate  (intracellular)
   Genes: Y1U_C0035 or Y1U_C0034 or Y1U_C1067

15. 5,10-Methylenetetrahydrofolate:glycine hydroxymethyltransferase (MNXR2619_i), EC 2.1.2.1
   (6R)-5,10-methylenetetrahydrofolate + H2O + glycine <=> L-serine + (6S)-5,6,7,8-tetrahydrofolate  (intracellular)
   Genes: Y1U_C0721

16. 10-Formyltetrahydrofolate:L-methionyl-tRNA N-formyltransferase (MNXR55425_i), EC 2.1.2.9
   (6S)-5,6,7,8-tetrahydrofolate + N-formylmethionyl-tRNA(fMet) <=> 10-formyltetrahydrofolate(2-) + Met-tRNA(Met)  (intracellular)
   Genes: Y1U_C1331

17. 5,10-Methenyltetrahydrofolate 5-hydrolase (decyclizing) (MNXR3641_i), EC 3.5.4.9, 6.3.4.3
   H2O + (6R)-5,10-methenyltetrahydrofolate <=> H(+) + 10-formyltetrahydrofolate(2-)  (intracellular)
   Genes: Y1U_C0588

18. Formate:tetrahydrofolate ligase (ADP-forming) (MNXR2319_i), EC 3.5.4.9, 6.3.4.3
   ATP + formate + (6S)-5,6,7,8-tetrahydrofolate <=> 10-formyltetrahydrofolate(2-) + ADP + phosphate  (intracellular)
   Genes: Y1U_C1067 or Y1U_C0034 or Y1U_C0035

19. 5,6,7,8-tetrahydrofolate:NADP+ oxidoreductase (MNXR14707_i), EC 1.5.1.3
   2 H(+) + 2 NADPH + folate <=> 2 NADP(+) + (6S)-5,6,7,8-tetrahydrofolate  (intracellular)
   Genes: Y1U_C0556

20. 5,10-methylenetetrahydrofolate:NADP+ oxidoreductase (MNXR3642_i), EC 1.5.1.5
   (6R)-5,10-methylenetetrahydrofolate + NADP(+) <=> (6R)-5,10-methenyltetrahydrofolate + NADPH  (intracellular)
   Genes: Y1U_C0588

21. 5-Formyltetrahydrofolate cyclo-ligase (ADP-forming) (MNXR55443_i), EC 6.3.3.2
   H(+) + ATP + 5-Formyltetrahydrofolate <=> H(+) + (6R)-5,10-methenyltetrahydrofolate + ADP + phosphate  (intracellular)
   Genes: Y1U_C1722

22. 5,10-Methylenetetrahydrofolate:D-alanine 2-hydroxymethyltransferase (MNXR14750_i), EC 2.1.2.7
   D-alanine zwitterion + (6R)-5,10-methylenetetrahydrofolate + H2O <=> 2-methylserine zwitterion + (6S)-5,6,7,8-tetrahydrofolate  (intracellular)
   Genes: Y1U_C0721

23. S-aminomethyldihydrolipoylprotein:(6S)-tetrahydrofolate aminomethyltransferase (ammonia-forming) (MNXR55550_i), EC 2.1.2.10
   NH4(+) + dihydrolipoylprotein + (6R)-5,10-methylenetetrahydrofolate <=> (6S)-5,6,7,8-tetrahydrofolate + S(8)-aminomethyldihydrolipoylprotein  (intracellular)
   Genes: Y1U_C0721